A KEGG organism pathway
Organism: Cellulomonas sp. NTE-D12 (Prokaryotes > Bacteria > Actinomycetota > Cellulomonas)
Derived from the reference map by orthology, which does not show that the pathway is active here.
Only part of this genome's gene assignments is listed here.

Reaction sequence 1 (genes listed for only part of it):
1. 5-Phospho-alpha-D-ribose 1-diphosphate + L-Glutamine => 5-Phosphoribosylamine. 5-Phosphoribosylamine + Diphosphate + L-Glutamate <=> L-Glutamine + 5-Phospho-alpha-D-ribose 1-diphosphate + H2O (R01072, EC 2.4.2.14). Catalysed by amidophosphoribosyltransferase: purF (CELD12_04310).
2. 5-Phosphoribosylamine => 5'-Phosphoribosylglycinamide. ATP + 5-Phosphoribosylamine + Glycine <=> ADP + Orthophosphate + 5'-Phosphoribosylglycinamide (R04144, EC 6.3.4.13). Catalysed by phosphoribosylamine---glycine ligase: purD (CELD12_04050).
3. 5'-Phosphoribosylglycinamide => 5'-Phosphoribosyl-N-formylglycinamide. 10-Formyltetrahydrofolate + 5'-Phosphoribosylglycinamide <=> Tetrahydrofolate + 5'-Phosphoribosyl-N-formylglycinamide (R04325, EC 2.1.2.2). Catalysed by phosphoribosylglycinamide formyltransferase 1: purN (CELD12_26090).
4. 5'-Phosphoribosyl-N-formylglycinamide => 2-(Formamido)-N1-(5'-phosphoribosyl)acetamidine. ATP + 5'-Phosphoribosyl-N-formylglycinamide + L-Glutamine + H2O <=> ADP + Orthophosphate + 2-(Formamido)-N1-(5'-phosphoribosyl)acetamidine + L-Glutamate (R04463, EC 6.3.5.3). Catalysed by phosphoribosylformylglycinamidine synthase subunit PurS: purS (CELD12_04080); phosphoribosylformylglycinamidine synthase subunit PurQ / glutaminase: purQ (CELD12_04090); phosphoribosylformylglycinamidine synthase subunit PurL: purL (CELD12_04260).
5. 2-(Formamido)-N1-(5'-phosphoribosyl)acetamidine => Aminoimidazole ribotide. ATP + 2-(Formamido)-N1-(5'-phosphoribosyl)acetamidine <=> ADP + Orthophosphate + Aminoimidazole ribotide (R04208, EC 6.3.3.1). Catalysed by phosphoribosylformylglycinamidine cyclo-ligase: purM (CELD12_04320).
6. Aminoimidazole ribotide => 5-Carboxyamino-1-(5-phospho-D-ribosyl)imidazole. ATP + Aminoimidazole ribotide + HCO3- <=> ADP + Orthophosphate + 5-Carboxyamino-1-(5-phospho-D-ribosyl)imidazole (R07404, EC 6.3.4.18). Catalysed by 5-(carboxyamino)imidazole ribonucleotide synthase: purK (CELD12_23670).
7. 5-Carboxyamino-1-(5-phospho-D-ribosyl)imidazole <=> 1-(5-Phospho-D-ribosyl)-5-amino-4-imidazolecarboxylate (R07405, EC 5.4.99.18). Catalysed by 5-(carboxyamino)imidazole ribonucleotide mutase: purE (CELD12_23650).
8. 1-(5-Phospho-D-ribosyl)-5-amino-4-imidazolecarboxylate <=> 1-(5'-Phosphoribosyl)-5-amino-4-(N-succinocarboxamide)-imidazole. ATP + 1-(5-Phospho-D-ribosyl)-5-amino-4-imidazolecarboxylate + L-Aspartate <=> ADP + Orthophosphate + 1-(5'-Phosphoribosyl)-5-amino-4-(N-succinocarboxamide)-imidazole (R04591, EC 6.3.2.6). Catalysed by phosphoribosylaminoimidazole-succinocarboxamide synthase: purC (CELD12_04070).
9. 1-(5'-Phosphoribosyl)-5-amino-4-(N-succinocarboxamide)-imidazole <=> 1-(5'-Phosphoribosyl)-5-amino-4-imidazolecarboxamide. Reaction R04559.
10. 1-(5'-Phosphoribosyl)-5-amino-4-imidazolecarboxamide => 1-(5'-Phosphoribosyl)-5-formamido-4-imidazolecarboxamide. 10-Formyltetrahydrofolate + 1-(5'-Phosphoribosyl)-5-amino-4-imidazolecarboxamide <=> Tetrahydrofolate + 1-(5'-Phosphoribosyl)-5-formamido-4-imidazolecarboxamide (R04560, EC 2.1.2.3). Catalysed by phosphoribosylaminoimidazolecarboxamide formyltransferase / IMP cyclohydrolase: purH (CELD12_26080).
11. 1-(5'-Phosphoribosyl)-5-formamido-4-imidazolecarboxamide <=> IMP. IMP + H2O <=> 1-(5'-Phosphoribosyl)-5-formamido-4-imidazolecarboxamide (R01127, EC 3.5.4.10). Catalysed by phosphoribosylaminoimidazolecarboxamide formyltransferase / IMP cyclohydrolase: purH.

Reaction sequence 2:
1. IMP => Xanthosine 5'-phosphate. IMP + NAD+ + H2O <=> Xanthosine 5'-phosphate + NADH + H+ (R01130, EC 1.1.1.205). Catalysed by IMP dehydrogenase: CELD12_26660, guaB_2 (CELD12_26680).
2. Xanthosine 5'-phosphate => GMP. ATP + Xanthosine 5'-phosphate + Ammonia <=> AMP + Diphosphate + GMP (R01230, EC 6.3.5.2). Catalysed by GMP synthase (glutamine-hydrolysing): guaA (CELD12_26480). Alternatively: ATP + Xanthosine 5'-phosphate + L-Glutamine + H2O <=> AMP + Diphosphate + GMP + L-Glutamate (R01231, EC 6.3.5.2). Catalysed by GMP synthase (glutamine-hydrolysing): guaA.
3. GMP <=> GDP. ATP + GMP <=> ADP + GDP (R00332, EC 2.7.4.8). Catalysed by guanylate kinase: gmk (CELD12_18450).
4. GDP <=> GTP. ATP + GDP <=> ADP + GTP (R00330, EC 2.7.4.6). Catalysed by nucleoside-diphosphate kinase: ndk (CELD12_21480).

Reaction sequence 3 (genes listed for only part of it):
1. IMP => N6-(1,2-Dicarboxyethyl)-AMP. GTP + IMP + L-Aspartate <=> GDP + Orthophosphate + N6-(1,2-Dicarboxyethyl)-AMP (R01135, EC 6.3.4.4). Catalysed by adenylosuccinate synthase: purA (CELD12_04040).
2. N6-(1,2-Dicarboxyethyl)-AMP => AMP. Reaction R01083.
3. AMP <=> ADP. ATP + AMP <=> 2 ADP (R00127, EC 2.7.4.3). Catalysed by adenylate kinase: adk (CELD12_27080).
4. ADP <=> ATP. ATP + NDP <=> ADP + Nucleoside triphosphate (R00331, EC 2.7.4.6). Catalysed by nucleoside-diphosphate kinase: ndk.

Reaction sequence 4:
1. ADP => dADP. dADP + Thioredoxin disulfide + H2O <=> Thioredoxin + ADP (R02017, EC 1.17.4.1). Catalysed by ribonucleoside-diphosphate reductase alpha chain: nrdE2 (CELD12_02290).
2. dADP <=> dATP. ATP + dADP <=> ADP + dATP (R01137, EC 2.7.4.6). Catalysed by nucleoside-diphosphate kinase: ndk.
3. New starting compound: GDP => dGDP. dGDP + Thioredoxin disulfide + H2O <=> GDP + Thioredoxin (R02019, EC 1.17.4.1). Catalysed by ribonucleoside-diphosphate reductase alpha chain: nrdE2.
4. dGDP <=> dGTP. ATP + dGDP <=> ADP + dGTP (R01857, EC 2.7.4.6). Catalysed by nucleoside-diphosphate kinase: ndk.
5. New starting compound: CDP => dCDP. dCDP + Thioredoxin disulfide + H2O <=> Thioredoxin + CDP (R02024, EC 1.17.4.1). Catalysed by ribonucleoside-diphosphate reductase alpha chain: nrdE2.
6. dCDP => dCTP. ATP + dCDP <=> ADP + dCTP (R02326, EC 2.7.4.6). Catalysed by nucleoside-diphosphate kinase: ndk.
7. New starting compound: UDP => dUDP. dUDP + Thioredoxin disulfide + H2O <=> Thioredoxin + UDP (R02018, EC 1.17.4.1). Catalysed by ribonucleoside-diphosphate reductase alpha chain: nrdE2.
8. dUDP => dUTP. ATP + dUDP <=> ADP + dUTP (R02331, EC 2.7.4.6). Catalysed by nucleoside-diphosphate kinase: ndk.

Further reactions:
  Adenosine => Inosine. Adenosine + H2O <=> Inosine + Ammonia (R01560, EC 3.5.4.4). Catalysed by adenosine deaminase: add2 (CELD12_09790).
  Inosine <=> Hypoxanthine. Inosine + Orthophosphate <=> Hypoxanthine + alpha-D-Ribose 1-phosphate (R01863, EC 2.4.2.1). Catalysed by purine-nucleoside phosphorylase: CELD12_09820.
  Guanosine <=> Guanine. Guanosine + Orthophosphate <=> Guanine + alpha-D-Ribose 1-phosphate (R02147, EC 2.4.2.1). Catalysed by purine-nucleoside phosphorylase: CELD12_09820.
  D-Ribose 5-phosphate => 5-Phospho-alpha-D-ribose 1-diphosphate. ATP + D-Ribose 5-phosphate <=> AMP + 5-Phospho-alpha-D-ribose 1-diphosphate (R01049, EC 2.7.6.1). Catalysed by ribose-phosphate pyrophosphokinase: prs (CELD12_08290).
  1-(5'-Phosphoribosyl)-5-amino-4-imidazolecarboxamide <=> 5-Amino-4-imidazolecarboxyamide. 1-(5'-Phosphoribosyl)-5-amino-4-imidazolecarboxamide + Diphosphate <=> 5-Amino-4-imidazolecarboxyamide + 5-Phospho-alpha-D-ribose 1-diphosphate (R04378, EC 2.4.2.7). Catalysed by adenine phosphoribosyltransferase: apt (CELD12_17960).
  Hypoxanthine => IMP. IMP + Diphosphate <=> Hypoxanthine + 5-Phospho-alpha-D-ribose 1-diphosphate (R01132, EC 2.4.2.8). Catalysed by hypoxanthine phosphoribosyltransferase: CELD12_29880.
  Adenine <=> Deoxyadenosine. Deoxyadenosine + Orthophosphate <=> Adenine + 2-Deoxy-D-ribose 1-phosphate (R02557, EC 2.4.2.1). Catalysed by purine-nucleoside phosphorylase: CELD12_09820.
  dAMP <=> dADP. ATP + dAMP <=> ADP + dADP (R01547, EC 2.7.4.3). Catalysed by adenylate kinase: adk.
  Deoxyadenosine => Deoxyinosine. Deoxyadenosine + H2O <=> Deoxyinosine + Ammonia (R02556, EC 3.5.4.4). Catalysed by adenosine deaminase: add2.
  Deoxyinosine <=> Hypoxanthine. Deoxyinosine + Orthophosphate <=> Hypoxanthine + 2-Deoxy-D-ribose 1-phosphate (R02748, EC 2.4.2.1). Catalysed by purine-nucleoside phosphorylase: CELD12_09820.
  AMP <=> Adenine. AMP + Diphosphate <=> Adenine + 5-Phospho-alpha-D-ribose 1-diphosphate (R00190, EC 2.4.2.7). Catalysed by adenine phosphoribosyltransferase: apt.
  Adenosine <=> Adenine. Adenosine + Orthophosphate <=> Adenine + alpha-D-Ribose 1-phosphate (R01561, EC 2.4.2.1). Catalysed by purine-nucleoside phosphorylase: CELD12_09820.
  Xanthine => Xanthosine 5'-phosphate. Xanthosine 5'-phosphate + Diphosphate <=> Xanthine + 5-Phospho-alpha-D-ribose 1-diphosphate (R02142, EC 2.4.2.8). Catalysed by hypoxanthine phosphoribosyltransferase: CELD12_29880.
  Xanthosine <=> Xanthine. Xanthosine + Orthophosphate <=> Xanthine + alpha-D-Ribose 1-phosphate (R02297, EC 2.4.2.1). Catalysed by purine-nucleoside phosphorylase: CELD12_09820.
  GMP => IMP. IMP + Ammonia + NADP+ <=> GMP + NADPH + H+ (R01134, EC 1.7.1.7). Catalysed by GMP reductase: guaB_1 (CELD12_19330).
  Guanine => GMP. GMP + Diphosphate <=> Guanine + 5-Phospho-alpha-D-ribose 1-diphosphate (R01229, EC 2.4.2.8). Catalysed by hypoxanthine phosphoribosyltransferase: CELD12_29880.
  dGMP <=> dGDP. ATP + dGMP <=> ADP + dGDP (R02090, EC 2.7.4.8). Catalysed by guanylate kinase: gmk.
  dZMP => dZDP. dZMP + ATP <=> dZDP + ADP (R12852, EC 2.7.4.8). Catalysed by guanylate kinase: gmk.
  dZDP => dZTP. dZDP + ATP <=> dZTP + ADP (R12853, EC 2.7.4.6). Catalysed by nucleoside-diphosphate kinase: ndk.
  Deoxyguanosine <=> Guanine. Deoxyguanosine + Orthophosphate <=> Guanine + 2-Deoxy-D-ribose 1-phosphate (R01969, EC 2.4.2.1). Catalysed by purine-nucleoside phosphorylase: CELD12_09820.
  GTP => Guanosine 3'-diphosphate 5'-triphosphate. ATP + GTP <=> AMP + Guanosine 3'-diphosphate 5'-triphosphate (R00429, EC 2.7.6.5). Catalysed by GTP diphosphokinase / guanosine-3',5'-bis(diphosphate) 3'-diphosphatase: relA (CELD12_17970).
  Guanosine 3',5'-bis(diphosphate) <=> GDP. Guanosine 3',5'-bis(diphosphate) + H2O <=> GDP + Diphosphate (R00336, EC 3.1.7.2). Catalysed by GTP diphosphokinase / guanosine-3',5'-bis(diphosphate) 3'-diphosphatase: relA.
  IDP <=> ITP. ATP + IDP <=> ADP + ITP (R00722, EC 2.7.4.6). Catalysed by nucleoside-diphosphate kinase: ndk.
  dIDP <=> dITP. ATP + dIDP <=> ADP + dITP (R03530, EC 2.7.4.6). Catalysed by nucleoside-diphosphate kinase: ndk.
  Sulfate => Adenylyl sulfate. ATP + Sulfate <=> Diphosphate + Adenylyl sulfate (R00529, EC 2.7.7.4). Catalysed by sulfate adenylyltransferase subunit 1: cysN (CELD12_15340).

The pathway described above: Purine metabolism - Cellulomonas sp. NTE-D12
KEGG pathway celn00230
Class: Metabolism > Nucleotide metabolism

Modules complete in this genome:
  De novo purine biosynthesis, PRPP + glutamine => IMP (M00048)
  Adenine ribonucleotide biosynthesis, IMP => ADP,ATP (M00049)
  Guanine ribonucleotide biosynthesis, IMP => GDP,GTP (M00050)
  PRPP biosynthesis, ribose-5P => PRPP (M00005)
